One subsystem of AGORA2 Streptococcus agalactiae SS1218, a genome-scale metabolic model of Streptococcus agalactiae SS1218, version 2.01: 3 reactions and 1 gene.

1. Myo-Inositol 1-Phosphatase, EC 3.1.3.25
   Water + 1D-myo-inositol 1-phosphate(2-) => myo-inositol + hydrogenphosphate  (cytosol)
   Genes: QZ03_RS04295

2. Myo-Inositol 3-Phosphatase, EC 3.1.3.25
   Water + 1D-myo-inositol 3-phosphate(2-) => myo-inositol + hydrogenphosphate  (cytosol)
   Genes: QZ03_RS04295

3. Myo-Inositol 4-Phosphatase, EC 3.1.3.25
   Water + 1D-myo-inositol 4-phosphate(2-) => myo-inositol + hydrogenphosphate  (cytosol)
   Genes: QZ03_RS04295

Subsystem: Inositol phosphate metabolism